filtered-Reactions.tbl (DriesClose/Validation-PaRMMoSaHN), a genome-scale metabolic model of an organism or community that the file does not name: subsystems with one or two reactions (part 3 of 4)

1. ATP:D-Gluconate 6-phosphotransferase, EC 2.7.1.12
   ATP + GLCN -> H+ + ADP + 6-Phospho-D-gluconate  (cytosol)
   Genes: EABAIN_07790 or EABAIN_12015
Subsystem: sorbitol biosynthesis II

1. Phosphoenolpyruvate:D-erythrose-4-phosphate C-(1-carboxyvinyl)transferase (phosphate hydrolysing, 2-carboxy-2-oxoethyl-forming), EC 2.5.1.54, 4.1.2.15
   H2O + Phosphoenolpyruvate + D-Erythrose4-phosphate -> Phosphate + DAHP  (cytosol)
   Genes: EABAIN_00470 or EABAIN_06740
2. 2-Dehydro-3-deoxy-D-arabino-heptonate 7-phosphate phosphate-lyase (cyclyzing), EC 4.2.3.4, 4.6.1.3
   DAHP -> Phosphate + 5-Dehydroquinate  (cytosol)
   Genes: EABAIN_09585
Subsystem: 3-dehydroquinate biosynthesis I

1. L-2-Aminoadipate:2-oxoglutarate aminotransferase, EC 2.6.1.39
   2-Oxoglutarate + L-2-Aminoadipate <-> L-Glutamate + 2-Oxoadipate  (cytosol)
   Genes: EABAIN_00200 or EABAIN_10010
Subsystem: L-lysine degradation XI (mammalian)

1. L-2-Aminoadipate:2-oxoglutarate aminotransferase, EC 2.6.1.39
   2-Oxoglutarate + L-2-Aminoadipate <-> L-Glutamate + 2-Oxoadipate  (cytosol)
   Genes: EABAIN_00200 or EABAIN_10010
Subsystem: L-lysine degradation II (L-pipecolate pathway)

1. S-Adenosyl-L-methionine:caffeoyl-CoA 3-O-methyltransferase, EC 2.1.1.104
   S-Adenosyl-L-methionine + Caffeoyl-CoA <-> H+ + S-Adenosyl-homocysteine + Feruloyl-CoA  (cytosol)
   Genes: EABAIN_09330
2. S-adenosyl-L-methionine:caffeoyl-CoA 3-O-methyltransferase, EC 2.1.1.104
   S-Adenosyl-L-methionine + 5-Hydroxyferuloyl-CoA <-> 2 H+ + S-Adenosyl-homocysteine + Sinapoyl-CoA  (cytosol)
   Genes: EABAIN_09330
Subsystem: capsaicin biosynthesis

1. S-Adenosyl-L-methionine:caffeoyl-CoA 3-O-methyltransferase, EC 2.1.1.104
   S-Adenosyl-L-methionine + Caffeoyl-CoA <-> H+ + S-Adenosyl-homocysteine + Feruloyl-CoA  (cytosol)
   Genes: EABAIN_09330
2. S-adenosyl-L-methionine:caffeoyl-CoA 3-O-methyltransferase, EC 2.1.1.104
   S-Adenosyl-L-methionine + 5-Hydroxyferuloyl-CoA <-> 2 H+ + S-Adenosyl-homocysteine + Sinapoyl-CoA  (cytosol)
   Genes: EABAIN_09330
Subsystem: scopoletin biosynthesis

1. S-Adenosyl-L-methionine:caffeoyl-CoA 3-O-methyltransferase, EC 2.1.1.104
   S-Adenosyl-L-methionine + Caffeoyl-CoA <-> H+ + S-Adenosyl-homocysteine + Feruloyl-CoA  (cytosol)
   Genes: EABAIN_09330
2. S-adenosyl-L-methionine:caffeoyl-CoA 3-O-methyltransferase, EC 2.1.1.104
   S-Adenosyl-L-methionine + 5-Hydroxyferuloyl-CoA <-> 2 H+ + S-Adenosyl-homocysteine + Sinapoyl-CoA  (cytosol)
   Genes: EABAIN_09330
Subsystem: phenylpropanoids methylation (ice plant)

1. acetyl-CoA:acetoacetyl-CoA C-acetyltransferase (thioester-hydrolysing, carboxymethyl-forming), EC 2.3.3.10, 4.1.3.5
   H2O + Acetyl-CoA + Acetoacetyl-CoA -> H+ + CoA + HMG-CoA  (cytosol)
   Genes: EABAIN_08115
Subsystem: ferrichrome A biosynthesis

1. Geranyl-diphosphate:isopentenyl-diphosphate geranyltrans-transferase, EC 2.5.1.10
   Isopentenyldiphosphate + Geranyldiphosphate -> PPi + H+ + Farnesyldiphosphate  (cytosol)
   Genes: EABAIN_04610
2. trans,trans-Farnesyl-diphosphate:isopentenyl-diphosphate farnesyltranstransferase, EC 2.5.1.29
   Isopentenyldiphosphate + Farnesyldiphosphate -> PPi + H+ + Geranylgeranyl diphosphate  (cytosol)
   Genes: EABAIN_04610
Subsystem: methyl phomopsenoate biosynthesis

1. trans,trans-Farnesyl-diphosphate:isopentenyl-diphosphate farnesyltranstransferase, EC 2.5.1.29
   Isopentenyldiphosphate + Farnesyldiphosphate -> PPi + H+ + Geranylgeranyl diphosphate  (cytosol)
   Genes: EABAIN_04610
Subsystem: geranylgeranyl diphosphate biosynthesis

1. trans,trans-Farnesyl-diphosphate:isopentenyl-diphosphate farnesyltranstransferase, EC 2.5.1.29
   Isopentenyldiphosphate + Farnesyldiphosphate -> PPi + H+ + Geranylgeranyl diphosphate  (cytosol)
   Genes: EABAIN_04610
Subsystem: fusicoccin A biosynthesis

1. trans,trans-Farnesyl-diphosphate:isopentenyl-diphosphate farnesyltranstransferase, EC 2.5.1.29
   Isopentenyldiphosphate + Farnesyldiphosphate -> PPi + H+ + Geranylgeranyl diphosphate  (cytosol)
   Genes: EABAIN_04610
Subsystem: plaunotol biosynthesis

1. trans,trans-Farnesyl-diphosphate:isopentenyl-diphosphate farnesyltranstransferase, EC 2.5.1.29
   Isopentenyldiphosphate + Farnesyldiphosphate -> PPi + H+ + Geranylgeranyl diphosphate  (cytosol)
   Genes: EABAIN_04610
Subsystem: paspaline biosynthesis

1. trans,trans-Farnesyl-diphosphate:isopentenyl-diphosphate farnesyltranstransferase, EC 2.5.1.29
   Isopentenyldiphosphate + Farnesyldiphosphate -> PPi + H+ + Geranylgeranyl diphosphate  (cytosol)
   Genes: EABAIN_04610
Subsystem: brassicicene C biosynthesis

1. trans,trans-Farnesyl-diphosphate:isopentenyl-diphosphate farnesyltranstransferase, EC 2.5.1.29
   Isopentenyldiphosphate + Farnesyldiphosphate -> PPi + H+ + Geranylgeranyl diphosphate  (cytosol)
   Genes: EABAIN_04610
Subsystem: ophiobolin F biosynthesis

1. ATP:D-fructose-1-phosphate 6-phosphotransferase, EC 2.7.1.56
   ATP + D-fructose-1-phosphate -> H+ + ADP + D-fructose-1,6-bisphosphate  (cytosol)
   Genes: EABAIN_05465 or EABAIN_12520
2. ATP:D-tagatose-6-phosphate 1-phosphotransferase, EC 2.7.1.11
   ATP + D-Tagatose 6-phosphate -> H+ + ADP + D-Tagatose 1,6-biphosphate  (cytosol)
   Genes: EABAIN_05465 or EABAIN_07175 or EABAIN_12520
Subsystem: fructose degradation

1. (R)-Mevalonate:NAD+ oxidoreductase (CoA-acetylating), EC 1.1.1.88
   2 H+ + 2 NADH + HMG-CoA -> 2 NAD + CoA + Mevalonic acid  (cytosol)
   Genes: EABAIN_08105
Subsystem: mevalonate degradation

1. N-Acetyl-D-glucosamine 6-phosphate 2-epimerase, EC 5.1.3.9
   N-Acetyl-D-glucosamine 6-phosphate <-> N-Acetylmannosamine 6-phosphate  (cytosol)
   Genes: EABAIN_06275
2. N-Acyl-D-glucosamine 6-phosphate 2-epimerase, EC 5.1.3.9
   N-Acyl-D-mannosamine 6-phosphate <-> N-Acyl-D-glucosamine 6-phosphate  (cytosol)
   Genes: EABAIN_06275
Subsystem: N-acetylneuraminate and N-acetylmannosamine degradation I

1. Thiamin hydrolase, EC 3.5.99.2
   H2O + Thiamin -> H+ + Toxopyrimidine + 4-Methyl-5--2-hydroxyethyl-thiazole  (cytosol)
   Genes: EABAIN_09705
Subsystem: base-degraded thiamine salvage

1. Ferulate:CoA ligase (AMP-forming), EC 6.2.1.34
   ATP + CoA + Ferulate -> PPi + H+ + AMP + Feruloyl-CoA  (cytosol)
Subsystem: flavonoid biosynthesis

1. Ferulate:CoA ligase (AMP-forming), EC 6.2.1.34
   ATP + CoA + Ferulate -> PPi + H+ + AMP + Feruloyl-CoA  (cytosol)
Subsystem: xanthohumol biosynthesis

1. Ferulate:CoA ligase (AMP-forming), EC 6.2.1.34
   ATP + CoA + Ferulate -> PPi + H+ + AMP + Feruloyl-CoA  (cytosol)
Subsystem: chlorogenic acid biosynthesis II

1. Ferulate:CoA ligase (AMP-forming), EC 6.2.1.34
   ATP + CoA + Ferulate -> PPi + H+ + AMP + Feruloyl-CoA  (cytosol)
Subsystem: phaselate biosynthesis

1. Ferulate:CoA ligase (AMP-forming), EC 6.2.1.34
   ATP + CoA + Ferulate -> PPi + H+ + AMP + Feruloyl-CoA  (cytosol)
Subsystem: ferulate degradation

1. Ferulate:CoA ligase (AMP-forming), EC 6.2.1.34
   ATP + CoA + Ferulate -> PPi + H+ + AMP + Feruloyl-CoA  (cytosol)
Subsystem: caffeoylglucarate biosynthesis

1. Ferulate:CoA ligase (AMP-forming), EC 6.2.1.34
   ATP + CoA + Ferulate -> PPi + H+ + AMP + Feruloyl-CoA  (cytosol)
Subsystem: 6-gingerol analog biosynthesis (engineered)

1. Ferulate:CoA ligase (AMP-forming), EC 6.2.1.34
   ATP + CoA + Ferulate -> PPi + H+ + AMP + Feruloyl-CoA  (cytosol)
Subsystem: umbelliferone biosynthesis

1. Ferulate:CoA ligase (AMP-forming), EC 6.2.1.34
   ATP + CoA + Ferulate -> PPi + H+ + AMP + Feruloyl-CoA  (cytosol)
Subsystem: 4-coumarate degradation (anaerobic)

1. Ferulate:CoA ligase (AMP-forming), EC 6.2.1.34
   ATP + CoA + Ferulate -> PPi + H+ + AMP + Feruloyl-CoA  (cytosol)
Subsystem: naringenin biosynthesis (engineered)

1. Ferulate:CoA ligase (AMP-forming), EC 6.2.1.34
   ATP + CoA + Ferulate -> PPi + H+ + AMP + Feruloyl-CoA  (cytosol)
Subsystem: hydroxycinnamate sugar acid ester biosynthesis

1. Ferulate:CoA ligase (AMP-forming), EC 6.2.1.34
   ATP + CoA + Ferulate -> PPi + H+ + AMP + Feruloyl-CoA  (cytosol)
Subsystem: Amaryllidacea alkaloids biosynthesis

1. Ferulate:CoA ligase (AMP-forming), EC 6.2.1.34
   ATP + CoA + Ferulate -> PPi + H+ + AMP + Feruloyl-CoA  (cytosol)
Subsystem: flavonoid di-C-glucosylation

1. Ferulate:CoA ligase (AMP-forming), EC 6.2.1.34
   ATP + CoA + Ferulate -> PPi + H+ + AMP + Feruloyl-CoA  (cytosol)
Subsystem: 4-coumarate degradation (aerobic)

1. Ferulate:CoA ligase (AMP-forming), EC 6.2.1.34
   ATP + CoA + Ferulate -> PPi + H+ + AMP + Feruloyl-CoA  (cytosol)
Subsystem: trans-caffeate degradation (aerobic)

1. 5-Aminopentanoate:2-oxoglutarate aminotransferase, EC 2.6.1.48
   2-Oxoglutarate + 5-Aminopentanoate <-> L-Glutamate + 5-Oxopentanoate  (cytosol)
   Genes: EABAIN_04320
Subsystem: L-lysine degradation III

1. 5-Aminopentanoate:2-oxoglutarate aminotransferase, EC 2.6.1.48
   2-Oxoglutarate + 5-Aminopentanoate <-> L-Glutamate + 5-Oxopentanoate  (cytosol)
   Genes: EABAIN_04320
Subsystem: L-lysine degradation IV

1. dTTP:alpha-D-glucose-1-phosphate thymidylyltransferase, EC 2.7.7.24
   Glucose-1-phosphate + TTP <-> PPi + dTDPglucose  (cytosol)
   Genes: EABAIN_01160
2. dTDPglucose 4,6-hydro-lyase, EC 4.2.1.46
   dTDPglucose -> H2O + dTDP-4-oxo-6-deoxy-D-glucose  (cytosol)
   Genes: EABAIN_01180
Subsystem: dTDP-D-forosamine biosynthesis

1. dTTP:alpha-D-glucose-1-phosphate thymidylyltransferase, EC 2.7.7.24
   Glucose-1-phosphate + TTP <-> PPi + dTDPglucose  (cytosol)
   Genes: EABAIN_01160
2. dTDPglucose 4,6-hydro-lyase, EC 4.2.1.46
   dTDPglucose -> H2O + dTDP-4-oxo-6-deoxy-D-glucose  (cytosol)
   Genes: EABAIN_01180
Subsystem: dTDP-D-desosamine biosynthesis

1. dTTP:alpha-D-glucose-1-phosphate thymidylyltransferase, EC 2.7.7.24
   Glucose-1-phosphate + TTP <-> PPi + dTDPglucose  (cytosol)
   Genes: EABAIN_01160
2. dTDPglucose 4,6-hydro-lyase, EC 4.2.1.46
   dTDPglucose -> H2O + dTDP-4-oxo-6-deoxy-D-glucose  (cytosol)
   Genes: EABAIN_01180
Subsystem: dTDP-3-acetamido-alpha-D-fucose biosynthesis

1. dTTP:alpha-D-glucose-1-phosphate thymidylyltransferase, EC 2.7.7.24
   Glucose-1-phosphate + TTP <-> PPi + dTDPglucose  (cytosol)
   Genes: EABAIN_01160
2. dTDPglucose 4,6-hydro-lyase, EC 4.2.1.46
   dTDPglucose -> H2O + dTDP-4-oxo-6-deoxy-D-glucose  (cytosol)
   Genes: EABAIN_01180
Subsystem: dTDP-D-olivose, dTDP-D-oliose and dTDP-D-mycarose biosynthesis

1. dTTP:alpha-D-glucose-1-phosphate thymidylyltransferase, EC 2.7.7.24
   Glucose-1-phosphate + TTP <-> PPi + dTDPglucose  (cytosol)
   Genes: EABAIN_01160
2. dTDPglucose 4,6-hydro-lyase, EC 4.2.1.46
   dTDPglucose -> H2O + dTDP-4-oxo-6-deoxy-D-glucose  (cytosol)
   Genes: EABAIN_01180
Subsystem: dTDP-L-olivose biosynthesis

1. dTTP:alpha-D-glucose-1-phosphate thymidylyltransferase, EC 2.7.7.24
   Glucose-1-phosphate + TTP <-> PPi + dTDPglucose  (cytosol)
   Genes: EABAIN_01160
2. dTDPglucose 4,6-hydro-lyase, EC 4.2.1.46
   dTDPglucose -> H2O + dTDP-4-oxo-6-deoxy-D-glucose  (cytosol)
   Genes: EABAIN_01180
Subsystem: dTDP-L-mycarose biosynthesis

1. dTTP:alpha-D-glucose-1-phosphate thymidylyltransferase, EC 2.7.7.24
   Glucose-1-phosphate + TTP <-> PPi + dTDPglucose  (cytosol)
   Genes: EABAIN_01160
2. dTDPglucose 4,6-hydro-lyase, EC 4.2.1.46
   dTDPglucose -> H2O + dTDP-4-oxo-6-deoxy-D-glucose  (cytosol)
   Genes: EABAIN_01180
Subsystem: dTDP-L-megosamine biosynthesis

1. dTTP:alpha-D-glucose-1-phosphate thymidylyltransferase, EC 2.7.7.24
   Glucose-1-phosphate + TTP <-> PPi + dTDPglucose  (cytosol)
   Genes: EABAIN_01160
2. dTDPglucose 4,6-hydro-lyase, EC 4.2.1.46
   dTDPglucose -> H2O + dTDP-4-oxo-6-deoxy-D-glucose  (cytosol)
   Genes: EABAIN_01180
Subsystem: dTDP-D-beta-fucofuranose biosynthesis

1. dTTP:alpha-D-glucose-1-phosphate thymidylyltransferase, EC 2.7.7.24
   Glucose-1-phosphate + TTP <-> PPi + dTDPglucose  (cytosol)
   Genes: EABAIN_01160
2. dTDPglucose 4,6-hydro-lyase, EC 4.2.1.46
   dTDPglucose -> H2O + dTDP-4-oxo-6-deoxy-D-glucose  (cytosol)
   Genes: EABAIN_01180
Subsystem: dTDP-N-acetylthomosamine biosynthesis

1. dTTP:alpha-D-glucose-1-phosphate thymidylyltransferase, EC 2.7.7.24
   Glucose-1-phosphate + TTP <-> PPi + dTDPglucose  (cytosol)
   Genes: EABAIN_01160
2. dTDPglucose 4,6-hydro-lyase, EC 4.2.1.46
   dTDPglucose -> H2O + dTDP-4-oxo-6-deoxy-D-glucose  (cytosol)
   Genes: EABAIN_01180
Subsystem: dTDP-N-acetylviosamine biosynthesis

1. dTTP:alpha-D-glucose-1-phosphate thymidylyltransferase, EC 2.7.7.24
   Glucose-1-phosphate + TTP <-> PPi + dTDPglucose  (cytosol)
   Genes: EABAIN_01160
2. dTDPglucose 4,6-hydro-lyase, EC 4.2.1.46
   dTDPglucose -> H2O + dTDP-4-oxo-6-deoxy-D-glucose  (cytosol)
   Genes: EABAIN_01180
Subsystem: dTDP-3-acetamido-3,6-dideoxy-alpha-D-glucose biosynthesis

1. dTTP:alpha-D-glucose-1-phosphate thymidylyltransferase, EC 2.7.7.24
   Glucose-1-phosphate + TTP <-> PPi + dTDPglucose  (cytosol)
   Genes: EABAIN_01160
2. dTDPglucose 4,6-hydro-lyase, EC 4.2.1.46
   dTDPglucose -> H2O + dTDP-4-oxo-6-deoxy-D-glucose  (cytosol)
   Genes: EABAIN_01180
Subsystem: dTDP-6-deoxy-alpha-D-allose biosynthesis

1. dTTP:alpha-D-glucose-1-phosphate thymidylyltransferase, EC 2.7.7.24
   Glucose-1-phosphate + TTP <-> PPi + dTDPglucose  (cytosol)
   Genes: EABAIN_01160
2. dTDPglucose 4,6-hydro-lyase, EC 4.2.1.46
   dTDPglucose -> H2O + dTDP-4-oxo-6-deoxy-D-glucose  (cytosol)
   Genes: EABAIN_01180
Subsystem: dTDP-alpha-D-mycaminose biosynthesis

1. dTTP:alpha-D-glucose-1-phosphate thymidylyltransferase, EC 2.7.7.24
   Glucose-1-phosphate + TTP <-> PPi + dTDPglucose  (cytosol)
   Genes: EABAIN_01160
2. dTDPglucose 4,6-hydro-lyase, EC 4.2.1.46
   dTDPglucose -> H2O + dTDP-4-oxo-6-deoxy-D-glucose  (cytosol)
   Genes: EABAIN_01180
Subsystem: dTDP-beta-L-4-epi-vancosamine biosynthesis

1. dTTP:alpha-D-glucose-1-phosphate thymidylyltransferase, EC 2.7.7.24
   Glucose-1-phosphate + TTP <-> PPi + dTDPglucose  (cytosol)
   Genes: EABAIN_01160
2. dTDPglucose 4,6-hydro-lyase, EC 4.2.1.46
   dTDPglucose -> H2O + dTDP-4-oxo-6-deoxy-D-glucose  (cytosol)
   Genes: EABAIN_01180
Subsystem: dTDP-beta-L-digitoxose biosynthesis

1. dTTP:alpha-D-glucose-1-phosphate thymidylyltransferase, EC 2.7.7.24
   Glucose-1-phosphate + TTP <-> PPi + dTDPglucose  (cytosol)
   Genes: EABAIN_01160
2. dTDPglucose 4,6-hydro-lyase, EC 4.2.1.46
   dTDPglucose -> H2O + dTDP-4-oxo-6-deoxy-D-glucose  (cytosol)
   Genes: EABAIN_01180
Subsystem: dTDP-D-ravidosamine and dTDP-4-acetyl-D-ravidosamine biosynthesis

1. (1S,2R)-1-C-(indol-3-yl)glycerol 3-phosphate D-glyceraldehyde-3-phosphate-lyase, EC 4.2.1.20
   Indoleglycerol phosphate <-> indol + Glyceraldehyde3-phosphate  (cytosol)
   Genes: EABAIN_07530 and EABAIN_07535
Subsystem: DIBOA-glucoside biosynthesis

1. (S,S)-Butane-2,3-diol:NAD+ oxidoreductase, EC 1.1.1.76
   NAD + (S,S)-2,3-Butanediol <-> H+ + NADH + ACTN  (cytosol)
   Genes: EABAIN_05235
Subsystem: (S,S)-butanediol degradation

1. (S,S)-Butane-2,3-diol:NAD+ oxidoreductase, EC 1.1.1.76
   NAD + (S,S)-2,3-Butanediol <-> H+ + NADH + ACTN  (cytosol)
   Genes: EABAIN_05235
Subsystem: (S,S)-butanediol biosynthesis

1. Propane-1,3-diol:NAD+ 1-oxidoreductase, EC 1.1.1.1
   H+ + NADH + Propanal <-> NAD + Optal  (cytosol)
   Genes: EABAIN_11850
2. propane-1,3-diol:NAD+ 1-oxidoreductase, EC 1.1.1.202
   NAD + 1,3-Propanediol <-> H+ + NADH + 3-Hydroxypropanal  (cytosol)
   Genes: EABAIN_11850
Subsystem: glycerol degradation III

1. Bilirubin:NAD+ oxidoreductase, EC 1.3.1.24
   NAD + Bilirubin <-> H+ + NADH + Biliverdin  (cytosol)
   Genes: EABAIN_05935
2. Bilirubin:NADP+ oxidoreductase, EC 1.3.1.24
   NADP + Bilirubin <-> H+ + NADPH + Biliverdin  (cytosol)
   Genes: EABAIN_05935
Subsystem: heme degradation I

1. D-Xylonate hydro-lyase, EC 4.2.1.82
   D-Xylonate -> H2O + 2-Dehydro-3-deoxy-D-xylonate  (cytosol)
   Genes: EABAIN_06470
Subsystem: D-xylose degradation IV

1. D-Xylonate hydro-lyase, EC 4.2.1.82
   D-Xylonate -> H2O + 2-Dehydro-3-deoxy-D-xylonate  (cytosol)
   Genes: EABAIN_06470
Subsystem: D-xylose degradation VI

1. (R)-Pantoate:NADP+ 2-oxidoreductase, EC 1.1.1.169
   NADP + Pantoate <-> H+ + NADPH + 2-Dehydropantoate  (cytosol)
   Genes: EABAIN_07120
Subsystem: phosphopantothenate biosynthesis III (archaebacteria)

1. L-Arabinonate hydro-lyase, EC 4.2.1.25
   L-Arabinonate -> H2O + 2-Dehydro-3-deoxy-L-pentonate  (cytosol)
   Genes: EABAIN_06470
Subsystem: L-arabinose degradation IV

1. L-Arabinonate hydro-lyase, EC 4.2.1.25
   L-Arabinonate -> H2O + 2-Dehydro-3-deoxy-L-pentonate  (cytosol)
   Genes: EABAIN_06470
Subsystem: L-arabinose degradation V

1. (+)-neomenthol:NADP+ oxidoreductase, EC 1.1.1.208
   NADP + (+)-Neomenthol <-> H+ + NADPH + l-Menthone  (cytosol)
   Genes: EABAIN_00595
Subsystem: menthol biosynthesis

1. Hg:NADP+ oxidoreductase, EC 1.16.1.1
   H+ + NADPH + Hg2+ -> NADP + Hg  (cytosol)
   Genes: EABAIN_00225 or EABAIN_04530 or EABAIN_11385
Subsystem: phenylmercury acetate degradation

1. D-Sorbitol:(acceptor) 1-oxidoreductase, EC 1.1.99.21
   H+ + FAD + Sorbitol -> L-Sorbose + FADH2  (cytosol)
   Genes: EABAIN_05235
Subsystem: L-ascorbate biosynthesis III

1. D-Sorbitol:(acceptor) 1-oxidoreductase, EC 1.1.99.21
   H+ + FAD + Sorbitol -> L-Sorbose + FADH2  (cytosol)
   Genes: EABAIN_05235
Subsystem: 2-keto-L-gulonate biosynthesis

1. Galactitol:NAD+ 2-oxidoreductase, EC 1.1.1.16
   NAD + Dulcose <-> H+ + NADH + D-Tagatose  (cytosol)
   Genes: EABAIN_05235
Subsystem: D-altritol and galactitol degradation

1. (R,R)-Butane-2,3-diol:NAD+ oxidoreductase, EC 1.1.1.4, 1.1.1.74
   NAD + BDOH <-> H+ + NADH + ACTN  (cytosol)
   Genes: EABAIN_05230
Subsystem: (R,R)-butanediol degradation

1. (R,R)-Butane-2,3-diol:NAD+ oxidoreductase, EC 1.1.1.4, 1.1.1.74
   NAD + BDOH <-> H+ + NADH + ACTN  (cytosol)
   Genes: EABAIN_05230
Subsystem: (R,R)-butanediol biosynthesis

1. 2-Furoate:CoA ligase (AMP-forming), EC 6.2.1.31
   ATP + CoA + 2-Furoate -> PPi + AMP + 2-Furoyl-CoA  (cytosol)
   Genes: EABAIN_03965
Subsystem: 5-hydroxymethylfurfural degradation

1. 2-Furoate:CoA ligase (AMP-forming), EC 6.2.1.31
   ATP + CoA + 2-Furoate -> PPi + AMP + 2-Furoyl-CoA  (cytosol)
   Genes: EABAIN_03965
Subsystem: furfural degradation

1. N-[(R)-4'-Phosphopantothenoyl]-L-cysteine carboxy-lyase, EC 4.1.1.36
   H+ + (R)-4'-Phosphopantothenoyl-L-cysteine -> CO2 + Phosphopantetheine  (cytosol)
   Genes: EABAIN_02790
2. ATP:pantetheine-4'-phosphate adenylyltransferase, EC 2.7.7.3
   ATP + Phosphopantetheine <-> PPi + Dephospho-CoA  (cytosol)
   Genes: EABAIN_11880
Subsystem: coenzyme A biosynthesis III (archaea)

1. 3-Dehydroquinate hydro-lyase, EC 4.2.1.10
   5-Dehydroquinate -> H2O + 3-Dehydroshikimate  (cytosol)
   Genes: EABAIN_08860
Subsystem: gallate biosynthesis

1. 3-Dehydroquinate hydro-lyase, EC 4.2.1.10
   5-Dehydroquinate -> H2O + 3-Dehydroshikimate  (cytosol)
   Genes: EABAIN_08860
Subsystem: quinate degradation I

1. O3-acetyl-L-serine:pyrazole 1-(2-amino-2-carboxyethyl)transferase, EC 2.5.1.51
   O-Acetyl-L-serine + Pyrazole -> H+ + Acetate + beta-Pyrazol-1-ylalanine  (cytosol)
   Genes: EABAIN_02550 or EABAIN_04235
Subsystem: beta-pyrazole-1-ylalanine biosynthesis

1. L-arginine:pyruvate aminotransferase, EC 2.6.1.84
   Pyruvate + L-Arginine <-> L-Alanine + 2-Oxo-5-guanidinopentanoate  (cytosol)
   Genes: EABAIN_00200 or EABAIN_10010
2. 2-oxo-5-Guanidinopentanoate carboxy-lyase, EC 4.1.1.75
   H+ + 2-Oxo-5-guanidinopentanoate -> CO2 + 4-Guanidinobutanal  (cytosol)
   Genes: EABAIN_06315 or EABAIN_06475 or EABAIN_11345
Subsystem: L-arginine degradation IX (arginine:pyruvate transaminase pathway)

1. 2-oxo-5-Guanidinopentanoate carboxy-lyase, EC 4.1.1.75
   H+ + 2-Oxo-5-guanidinopentanoate -> CO2 + 4-Guanidinobutanal  (cytosol)
   Genes: EABAIN_06315 or EABAIN_06475 or EABAIN_11345
Subsystem: L-arginine degradation VIII (arginine oxidase pathway)

1. 2-oxo-5-Guanidinopentanoate carboxy-lyase, EC 4.1.1.75
   H+ + 2-Oxo-5-guanidinopentanoate -> CO2 + 4-Guanidinobutanal  (cytosol)
   Genes: EABAIN_06315 or EABAIN_06475 or EABAIN_11345
Subsystem: L-arginine degradation XII

1. Uroporphyrinogen-III carboxy-lyase, EC 4.1.1.37
   4 H+ + UroporphyrinogenIII -> 4 CO2 + CoproporphyrinogenIII  (cytosol)
2. Uroporphyrinogen I carboxy-lyase, EC 4.1.1.37
   4 H+ + UroporphyrinogenI -> 4 CO2 + CoproporphyrinogenI  (cytosol)
Subsystem: heme b biosynthesis V (aerobic)

1. Uroporphyrinogen-III carboxy-lyase, EC 4.1.1.37
   4 H+ + UroporphyrinogenIII -> 4 CO2 + CoproporphyrinogenIII  (cytosol)
2. Uroporphyrinogen I carboxy-lyase, EC 4.1.1.37
   4 H+ + UroporphyrinogenI -> 4 CO2 + CoproporphyrinogenI  (cytosol)
Subsystem: heme b biosynthesis II (oxygen-independent)

1. Uroporphyrinogen-III carboxy-lyase, EC 4.1.1.37
   4 H+ + UroporphyrinogenIII -> 4 CO2 + CoproporphyrinogenIII  (cytosol)
2. Uroporphyrinogen I carboxy-lyase, EC 4.1.1.37
   4 H+ + UroporphyrinogenI -> 4 CO2 + CoproporphyrinogenI  (cytosol)
Subsystem: 3,8-divinyl-chlorophyllide a biosynthesis II (anaerobic)

1. Uroporphyrinogen-III carboxy-lyase, EC 4.1.1.37
   4 H+ + UroporphyrinogenIII -> 4 CO2 + CoproporphyrinogenIII  (cytosol)
2. Uroporphyrinogen I carboxy-lyase, EC 4.1.1.37
   4 H+ + UroporphyrinogenI -> 4 CO2 + CoproporphyrinogenI  (cytosol)
Subsystem: 3,8-divinyl-chlorophyllide a biosynthesis III (aerobic, light independent)

1. Uroporphyrinogen-III carboxy-lyase, EC 4.1.1.37
   4 H+ + UroporphyrinogenIII -> 4 CO2 + CoproporphyrinogenIII  (cytosol)
2. Uroporphyrinogen I carboxy-lyase, EC 4.1.1.37
   4 H+ + UroporphyrinogenI -> 4 CO2 + CoproporphyrinogenI  (cytosol)
Subsystem: 3,8-divinyl-chlorophyllide a biosynthesis I (aerobic, light-dependent)

1. Uroporphyrinogen-III carboxy-lyase, EC 4.1.1.37
   4 H+ + UroporphyrinogenIII -> 4 CO2 + CoproporphyrinogenIII  (cytosol)
2. Uroporphyrinogen I carboxy-lyase, EC 4.1.1.37
   4 H+ + UroporphyrinogenI -> 4 CO2 + CoproporphyrinogenI  (cytosol)
Subsystem: heme b biosynthesis I (aerobic)

1. 2-methyl-4-amino-5-hydroxymethylpyrimidine-diphosphate:4-methyl-5-(2-phosphoethyl)-thiazole 2-methyl-4-aminopyridine-5-methenyltransferase, EC 2.5.1.3
   4-Methyl-5--2-phosphoethyl-thiazole + 4-Amino-2-methyl-5-diphosphomethylpyrimidine -> PPi + Thiamine phosphate  (cytosol)
   Genes: EABAIN_06790
2. thiamine-phosphate diphosphorylase, EC 2.5.1.3
   H+ + 4-Amino-2-methyl-5-diphosphomethylpyrimidine + 2-(2-Carboxy-4-methylthiazol-5-yl)ethyl phosphate -> PPi + CO2 + Thiamine phosphate  (cytosol)
   Genes: EABAIN_06790
Subsystem: thiamine diphosphate biosynthesis II (Bacillus)

1. 2-methyl-4-amino-5-hydroxymethylpyrimidine-diphosphate:4-methyl-5-(2-phosphoethyl)-thiazole 2-methyl-4-aminopyridine-5-methenyltransferase, EC 2.5.1.3
   4-Methyl-5--2-phosphoethyl-thiazole + 4-Amino-2-methyl-5-diphosphomethylpyrimidine -> PPi + Thiamine phosphate  (cytosol)
   Genes: EABAIN_06790
2. thiamine-phosphate diphosphorylase, EC 2.5.1.3
   H+ + 4-Amino-2-methyl-5-diphosphomethylpyrimidine + 2-(2-Carboxy-4-methylthiazol-5-yl)ethyl phosphate -> PPi + CO2 + Thiamine phosphate  (cytosol)
   Genes: EABAIN_06790
Subsystem: thiamine diphosphate biosynthesis I (E. coli)

1. S-Adenosyl-L-methionine:8-amino-7-oxononanoate aminotransferase, EC 2.6.1.62
   S-Adenosyl-L-methionine + 8-Amino-7-oxononanoate <-> 7-8-Diaminononanoate + S-Adenosyl-4-methylthio-2-oxobutanoate  (cytosol)
   Genes: EABAIN_04320
Subsystem: biotin biosynthesis from 8-amino-7-oxononanoate I

1. ATP:L-fuculose 1-phosphotransferase, EC 2.7.1.51
   ATP + L-Fuculose -> H+ + ADP + L-Fuculose1-phosphate  (cytosol)
   Genes: EABAIN_07750
Subsystem: D-arabinose degradation I

1. ATP:L-fuculose 1-phosphotransferase, EC 2.7.1.51
   ATP + L-Fuculose -> H+ + ADP + L-Fuculose1-phosphate  (cytosol)
   Genes: EABAIN_07750
Subsystem: fucose degradation

1. 3,4-Dihydroxyphenylacetaldehyde:NAD+ oxidoreductase, EC 1.2.1.3, 1.1.1.70
   H2O + NAD + Protocatechuatealdehyde <-> 2 H+ + NADH + Homoprotocatechuate  (cytosol)
   Genes: EABAIN_11850
Subsystem: 4-nitrotoluene degradation I

1. 3,4-Dihydroxyphenylacetaldehyde:NAD+ oxidoreductase, EC 1.2.1.3, 1.1.1.70
   H2O + NAD + Protocatechuatealdehyde <-> 2 H+ + NADH + Homoprotocatechuate  (cytosol)
   Genes: EABAIN_11850
Subsystem: (-)-dehydrodiconiferyl alcohol degradation

1. 2-Carboxy-2,5-dihydro-5-oxofuran-2-acetate lyase (decyclizing), EC 5.5.1.2
   4-Carboxymuconolactone <-> H+ + 3-Carboxy-cis,cis-muconate  (cytosol)
   Genes: EABAIN_08855
Subsystem: protocatechuate degradation II (ortho-cleavage pathway)

1. myo-inositol-hexakisphosphate 4-phosphohydrolase, EC 3.1.3.62, 3.1.3.26
   H2O + Phytate -> Phosphate + H+ + Inositol 1,2,3,5,6-pentakisphosphate  (cytosol)
   Genes: EABAIN_01940 or EABAIN_01945 or EABAIN_02545
2. myo-inositol-hexakisphosphate 4-phosphohydrolase, EC 3.1.3.62, 3.1.3.26
   H2O + Phytate -> Phosphate + 6 H+ + (1R,2R,3S,4R,5S,6S)-6-hydroxycyclohexane-1,2,3,4,5-pentayl pentakis(phosphate)  (cytosol)
   Genes: EABAIN_01940 or EABAIN_01945 or EABAIN_02545
Subsystem: phytate degradation I

1. 1,8-Diazacyclotetradecane-2,9-dione lactamhydrolase, EC 3.5.2.12
   H2O + 1,8-Diazacyclotetradecane-2,9-dione <-> N-(6-Aminohexanoyl)-6-aminohexanoate  (cytosol)
   Genes: EABAIN_01010
Subsystem: nylon-6 oligomer degradation

1. ATP:4-amino-5-hydroxymethyl-2-methylpyrimidine 5-phosphotransferase, EC 2.7.1.49
   ATP + Toxopyrimidine -> H+ + ADP + 4-Amino-5-phosphomethyl-2-methylpyrimidine  (cytosol)
   Genes: EABAIN_06795
2. ATP:4-amino-2-methyl-5-phosphomethylpyrimidine phosphotransferase, EC 2.7.4.7
   H+ + ATP + 4-Amino-5-phosphomethyl-2-methylpyrimidine <-> ADP + 4-Amino-2-methyl-5-diphosphomethylpyrimidine  (cytosol)
   Genes: EABAIN_06795
Subsystem: hydroxymethylpyrimidine salvage

1. ATP:2-amino-4-hydroxy-6-hydroxymethyl-7,8-dihydropteridine 6'-pyrophosphotransferase, EC 2.7.6.3
   ATP + 6-hydroxymethyl dihydropterin -> H+ + AMP + 2-Amino-4-hydroxy-6-hydroxymethyl-7-8-dihydropteridinediphosphate  (cytosol)
   Genes: EABAIN_06155
2. 2-amino-4-hydroxy-6-hydroxymethyldihydropteridine diphosphokinase, EC 2.7.6.3
   ATP + 2-amino-6-[1-hydroxyethyl]-7-methyl-7,8-dihydropterin -> 2 H+ + AMP + [1-(2-amino-7-methyl-4-oxo-7,8-dihydro-3H-pteridin-6-yl)]ethyl diphosphate  (cytosol)
   Genes: EABAIN_06155
Subsystem: 6-hydroxymethyl-dihydropterin diphosphate biosynthesis II (Methanocaldococcus)

1. ATP:2-amino-4-hydroxy-6-hydroxymethyl-7,8-dihydropteridine 6'-pyrophosphotransferase, EC 2.7.6.3
   ATP + 6-hydroxymethyl dihydropterin -> H+ + AMP + 2-Amino-4-hydroxy-6-hydroxymethyl-7-8-dihydropteridinediphosphate  (cytosol)
   Genes: EABAIN_06155
2. 2-amino-4-hydroxy-6-hydroxymethyldihydropteridine diphosphokinase, EC 2.7.6.3
   ATP + 2-amino-6-[1-hydroxyethyl]-7-methyl-7,8-dihydropterin -> 2 H+ + AMP + [1-(2-amino-7-methyl-4-oxo-7,8-dihydro-3H-pteridin-6-yl)]ethyl diphosphate  (cytosol)
   Genes: EABAIN_06155
Subsystem: 6-hydroxymethyl-dihydropterin diphosphate biosynthesis V (Pyrococcus)

1. morphine:NAD+ 6-oxidoreductase, EC 1.1.1.218
   NAD + Morphine <-> H+ + NADH + Morphinone  (cytosol)
   Genes: EABAIN_01540 or EABAIN_01890 or EABAIN_06590 or EABAIN_10490
2. morphine:NAD(P)+ 6-oxidoreductase, EC 1.1.1.218
   NADP + Morphine <-> H+ + NADPH + Morphinone  (cytosol)
   Genes: EABAIN_01540 or EABAIN_01890 or EABAIN_06590 or EABAIN_10490
Subsystem: morphine biosynthesis

1. (R)-2-Methylmalate hydro-lyase, EC 4.2.1.35
   D-Citramalate <-> H2O + Citraconate  (cytosol)
   Genes: EABAIN_06455 and EABAIN_06460
Subsystem: 2,5-xylenol and 3,5-xylenol degradation

1. L-Rhamnofuranose:NAD+ 1-oxidoreductase, EC 1.1.1.173
   NAD + L-Rhamnofuranose <-> H+ + NADH + L-Rhamno-1,4-lactone  (cytosol)
   Genes: EABAIN_04195
2. L-fucose:NAD+ 1-oxidoreductase, EC 1.1.1.173
   NAD + L-Fucose <-> H+ + NADH + L-Fucono-1,5-lactone  (cytosol)
   Genes: EABAIN_04195
Subsystem: L-rhamnose degradation II

1. L-Rhamnofuranose:NAD+ 1-oxidoreductase, EC 1.1.1.173
   NAD + L-Rhamnofuranose <-> H+ + NADH + L-Rhamno-1,4-lactone  (cytosol)
   Genes: EABAIN_04195
2. L-fucose:NAD+ 1-oxidoreductase, EC 1.1.1.173
   NAD + L-Fucose <-> H+ + NADH + L-Fucono-1,5-lactone  (cytosol)
   Genes: EABAIN_04195
Subsystem: L-rhamnose degradation III

1. O3-Acetyl-L-serine acetate-lyase (adding 3,4-dihydroxypyridin-1-yl), EC 2.5.1.52
   O-Acetyl-L-serine + 3,4-Dihydroxypyridine <-> 2 H+ + Acetate + 3-(3,4-Dihydroxypyridin-1-yl)-L-alanine  (cytosol)
   Genes: EABAIN_02550 or EABAIN_04235
Subsystem: mimosine biosynthesis

1. N2-succinyl-L-ornithine:2-oxoglutarate 5-aminotransferase, EC 2.6.1.81
   2-Oxoglutarate + N2-Succinyl-L-ornithine <-> L-Glutamate + N-Succinyl-L-glutamate 5-semialdehyde  (cytosol)
   Genes: EABAIN_04320
Subsystem: L-arginine degradation II (AST pathway)

1. S-Adenosyl-L-methionine:zymosterol C-methyltransferase, EC 2.1.1.41
   S-Adenosyl-L-methionine + Zymosterol -> H+ + S-Adenosyl-homocysteine + Fecosterol  (cytosol)
   Genes: EABAIN_10635
2. rxn07312, EC 2.1.1.41
   S-Adenosyl-L-methionine + Cycloartenol -> H+ + S-Adenosyl-homocysteine + 24-Methylenecycloartanol  (cytosol)
   Genes: EABAIN_10635
Subsystem: phytosterol biosynthesis (plants)

1. S-Adenosyl-L-methionine:zymosterol C-methyltransferase, EC 2.1.1.41
   S-Adenosyl-L-methionine + Zymosterol -> H+ + S-Adenosyl-homocysteine + Fecosterol  (cytosol)
   Genes: EABAIN_10635
2. rxn07312, EC 2.1.1.41
   S-Adenosyl-L-methionine + Cycloartenol -> H+ + S-Adenosyl-homocysteine + 24-Methylenecycloartanol  (cytosol)
   Genes: EABAIN_10635
Subsystem: 24-epi-campesterol, fucosterol, and clionasterol biosynthesis (diatoms)

1. S-Adenosyl-L-methionine:zymosterol C-methyltransferase, EC 2.1.1.41
   S-Adenosyl-L-methionine + Zymosterol -> H+ + S-Adenosyl-homocysteine + Fecosterol  (cytosol)
   Genes: EABAIN_10635
2. rxn07312, EC 2.1.1.41
   S-Adenosyl-L-methionine + Cycloartenol -> H+ + S-Adenosyl-homocysteine + 24-Methylenecycloartanol  (cytosol)
   Genes: EABAIN_10635
Subsystem: ergosterol biosynthesis I

1. ATP:4-amino-2-methyl-5-phosphomethylpyrimidine phosphotransferase, EC 2.7.4.7
   H+ + ATP + 4-Amino-5-phosphomethyl-2-methylpyrimidine <-> ADP + 4-Amino-2-methyl-5-diphosphomethylpyrimidine  (cytosol)
   Genes: EABAIN_06795
Subsystem: 4-amino-2-methyl-5-diphosphomethylpyrimidine biosynthesis

1. rxn03427, EC 3.4.13.19
   H2O + LTD4 <-> Glycine + LTE4  (cytosol)
   Genes: EABAIN_01455 or EABAIN_08030
Subsystem: leukotriene biosynthesis

1. rxn03427, EC 3.4.13.19
   H2O + LTD4 <-> Glycine + LTE4  (cytosol)
   Genes: EABAIN_01455 or EABAIN_08030
Subsystem: gliotoxin biosynthesis

1. rxn03427, EC 3.4.13.19
   H2O + LTD4 <-> Glycine + LTE4  (cytosol)
   Genes: EABAIN_01455 or EABAIN_08030
Subsystem: peptido-conjugates in tissue regeneration biosynthesis

1. rxn03427, EC 3.4.13.19
   H2O + LTD4 <-> Glycine + LTE4  (cytosol)
   Genes: EABAIN_01455 or EABAIN_08030
Subsystem: arachidonate metabolites biosynthesis

1. adenosylcobyric acid synthase (glutamine-hydrolysing), EC 6.3.5.10
   4 H2O + 4 ATP + 4 L-Glutamine + Adenosyl cobyrinate diamide -> 4 Phosphate + 4 H+ + 4 ADP + 4 L-Glutamate + Adenosylcobyric acid  (cytosol)
   Genes: EABAIN_05915
Subsystem: adenosylcobinamide-GDP biosynthesis from cobyrinate a,c-diamide

1. 4-(hydroxymethyl)benzenesulfonate:NAD+ oxidoreductase, EC 1.1.1.257
   NAD + 4-Sulfobenzyl alcohol <-> H+ + NADH + 4-Sulfobenzaldehyde  (cytosol)
   Genes: EABAIN_05235
2. 4-formylbenzenesulfonate:NAD+ oxidoreductase, EC 1.2.1.62
   H2O + NAD + 4-Sulfobenzaldehyde <-> 2 H+ + NADH + 4-Sulfobenzoate  (cytosol)
   Genes: EABAIN_05235
Subsystem: 4-toluenesulfonate degradation I

1. 6-Hydroxyhexanoate:NAD oxidoreductase, EC 1.1.1.258
   NAD + 6-Hydroxyhexanoate <-> H+ + NADH + 6-Oxohexanoate  (cytosol)
   Genes: EABAIN_09850
Subsystem: cyclohexanol degradation

1. formaldehyde:NAD+ oxidoreductase (mycothiol-formylating), EC 1.1.1.306, 1.2.1.66
   NAD + Formaldehyde + Mycothiol <-> H+ + NADH + S-Formylmycothiol  (cytosol)
2. S-(hydroxymethyl)mycothiol:NAD+ oxidoreductase, EC 1.1.1.306, 1.2.1.66
   NAD + (1S,2R,3R,4S,5S,6R)-2,3,4,5,6-pentahydroxycyclohexyl 2-{[N-acetyl-S-(hydroxymethyl)-L-cysteinyl]amino}-2-deoxy-alpha-D-glucopyranoside <-> H+ + NADH + S-Formylmycothiol  (cytosol)
Subsystem: formaldehyde oxidation III (mycothiol-dependent)